1-acyl-sn-glycerol-3-phosphate acyltransferase epsilon (gene AGPAT5, UniProt Q9NUQ2, HMDBP03003, locus 8p23.1); also called 1-AGP acyltransferase 5, 1-AGPAT 5, 1-acylglycerol-3-phosphate O-acyltransferase 5, LPAAT-epsilon, Lysophosphatidic acid acyltransferase epsilon (part 47 of 90)

Organism: Homo sapiens

Pathways:
Cardiolipin Biosynthesis CL(i-12:0/i-18:0/a-21:0/i-21:0) (SMP53088); Cardiolipin Biosynthesis CL(i-12:0/i-18:0/a-21:0/i-22:0) (SMP53089); Cardiolipin Biosynthesis CL(i-12:0/i-18:0/a-21:0/i-24:0) (SMP53090); Cardiolipin Biosynthesis CL(i-12:0/i-18:0/a-25:0/18:2(9Z,11Z)) (SMP53091); Cardiolipin Biosynthesis CL(i-12:0/i-18:0/a-25:0/a-13:0) (SMP53092); Cardiolipin Biosynthesis CL(i-12:0/i-18:0/a-25:0/a-15:0) (SMP53093); Cardiolipin Biosynthesis CL(i-12:0/i-18:0/a-25:0/a-17:0) (SMP53094); Cardiolipin Biosynthesis CL(i-12:0/i-18:0/a-25:0/a-21:0) (SMP53095); Cardiolipin Biosynthesis CL(i-12:0/i-18:0/a-25:0/a-25:0) (SMP53096); Cardiolipin Biosynthesis CL(i-12:0/i-18:0/a-25:0/i-12:0) (SMP53097); Cardiolipin Biosynthesis CL(i-12:0/i-18:0/a-25:0/i-13:0) (SMP53098); Cardiolipin Biosynthesis CL(i-12:0/i-18:0/a-25:0/i-14:0) (SMP53099); Cardiolipin Biosynthesis CL(i-12:0/i-18:0/a-25:0/i-15:0) (SMP53100); Cardiolipin Biosynthesis CL(i-12:0/i-18:0/a-25:0/i-16:0) (SMP53101); Cardiolipin Biosynthesis CL(i-12:0/i-18:0/a-25:0/i-17:0) (SMP53102); Cardiolipin Biosynthesis CL(i-12:0/i-18:0/a-25:0/i-18:0) (SMP53103); Cardiolipin Biosynthesis CL(i-12:0/i-18:0/a-25:0/i-19:0) (SMP53104); Cardiolipin Biosynthesis CL(i-12:0/i-18:0/a-25:0/i-20:0) (SMP53105); Cardiolipin Biosynthesis CL(i-12:0/i-18:0/a-25:0/i-21:0) (SMP53106); Cardiolipin Biosynthesis CL(i-12:0/i-18:0/a-25:0/i-22:0) (SMP53107); Cardiolipin Biosynthesis CL(i-12:0/i-18:0/a-25:0/i-24:0) (SMP53108); Cardiolipin Biosynthesis CL(i-12:0/i-18:0/i-12:0/18:2(9Z,11Z)) (SMP53109); Cardiolipin Biosynthesis CL(i-12:0/i-18:0/i-12:0/a-13:0) (SMP53110); Cardiolipin Biosynthesis CL(i-12:0/i-18:0/i-12:0/a-15:0) (SMP53111); Cardiolipin Biosynthesis CL(i-12:0/i-18:0/i-12:0/a-17:0) (SMP53112); Cardiolipin Biosynthesis CL(i-12:0/i-18:0/i-12:0/a-21:0) (SMP53113); Cardiolipin Biosynthesis CL(i-12:0/i-18:0/i-12:0/a-25:0) (SMP53114); Cardiolipin Biosynthesis CL(i-12:0/i-18:0/i-12:0/i-12:0) (SMP53115); Cardiolipin Biosynthesis CL(i-12:0/i-18:0/i-12:0/i-13:0) (SMP53116); Cardiolipin Biosynthesis CL(i-12:0/i-18:0/i-12:0/i-14:0) (SMP53117); Cardiolipin Biosynthesis CL(i-12:0/i-18:0/i-12:0/i-15:0) (SMP53118); Cardiolipin Biosynthesis CL(i-12:0/i-18:0/i-12:0/i-16:0) (SMP53119); Cardiolipin Biosynthesis CL(i-12:0/i-18:0/i-12:0/i-17:0) (SMP53120); Cardiolipin Biosynthesis CL(i-12:0/i-18:0/i-12:0/i-18:0) (SMP53121); Cardiolipin Biosynthesis CL(i-12:0/i-18:0/i-12:0/i-19:0) (SMP53122); Cardiolipin Biosynthesis CL(i-12:0/i-18:0/i-12:0/i-20:0) (SMP53123); Cardiolipin Biosynthesis CL(i-12:0/i-18:0/i-12:0/i-21:0) (SMP53124); Cardiolipin Biosynthesis CL(i-12:0/i-18:0/i-12:0/i-22:0) (SMP53125); Cardiolipin Biosynthesis CL(i-12:0/i-18:0/i-12:0/i-24:0) (SMP53126); Cardiolipin Biosynthesis CL(i-12:0/i-18:0/i-13:0/18:2(9Z,11Z)) (SMP53127); Cardiolipin Biosynthesis CL(i-12:0/i-18:0/i-13:0/a-13:0) (SMP53128); Cardiolipin Biosynthesis CL(i-12:0/i-18:0/i-13:0/a-15:0) (SMP53129); Cardiolipin Biosynthesis CL(i-12:0/i-18:0/i-13:0/a-17:0) (SMP53130); Cardiolipin Biosynthesis CL(i-12:0/i-18:0/i-13:0/a-21:0) (SMP53131); Cardiolipin Biosynthesis CL(i-12:0/i-18:0/i-13:0/a-25:0) (SMP53132); Cardiolipin Biosynthesis CL(i-12:0/i-18:0/i-13:0/i-12:0) (SMP53133); Cardiolipin Biosynthesis CL(i-12:0/i-18:0/i-13:0/i-13:0) (SMP53134); Cardiolipin Biosynthesis CL(i-12:0/i-18:0/i-13:0/i-14:0) (SMP53135); Cardiolipin Biosynthesis CL(i-12:0/i-18:0/i-13:0/i-15:0) (SMP53136); Cardiolipin Biosynthesis CL(i-12:0/i-18:0/i-13:0/i-16:0) (SMP53137); Cardiolipin Biosynthesis CL(i-12:0/i-18:0/i-13:0/i-17:0) (SMP53138); Cardiolipin Biosynthesis CL(i-12:0/i-18:0/i-13:0/i-18:0) (SMP53139); Cardiolipin Biosynthesis CL(i-12:0/i-18:0/i-13:0/i-19:0) (SMP53140); Cardiolipin Biosynthesis CL(i-12:0/i-18:0/i-13:0/i-20:0) (SMP53141); Cardiolipin Biosynthesis CL(i-12:0/i-18:0/i-13:0/i-21:0) (SMP53142); Cardiolipin Biosynthesis CL(i-12:0/i-18:0/i-13:0/i-22:0) (SMP53143); Cardiolipin Biosynthesis CL(i-12:0/i-18:0/i-13:0/i-24:0) (SMP53144); Cardiolipin Biosynthesis CL(i-12:0/i-18:0/i-14:0/18:2(9Z,11Z)) (SMP53145); Cardiolipin Biosynthesis CL(i-12:0/i-18:0/i-14:0/a-13:0) (SMP53146); Cardiolipin Biosynthesis CL(i-12:0/i-18:0/i-14:0/a-15:0) (SMP53147); Cardiolipin Biosynthesis CL(i-12:0/i-18:0/i-14:0/a-17:0) (SMP53148); Cardiolipin Biosynthesis CL(i-12:0/i-18:0/i-14:0/a-21:0) (SMP53149); Cardiolipin Biosynthesis CL(i-12:0/i-18:0/i-14:0/a-25:0) (SMP53150); Cardiolipin Biosynthesis CL(i-12:0/i-18:0/i-14:0/i-12:0) (SMP53151); Cardiolipin Biosynthesis CL(i-12:0/i-18:0/i-14:0/i-13:0) (SMP53152); Cardiolipin Biosynthesis CL(i-12:0/i-18:0/i-14:0/i-14:0) (SMP53153); Cardiolipin Biosynthesis CL(i-12:0/i-18:0/i-14:0/i-15:0) (SMP53154); Cardiolipin Biosynthesis CL(i-12:0/i-18:0/i-14:0/i-16:0) (SMP53155); Cardiolipin Biosynthesis CL(i-12:0/i-18:0/i-14:0/i-17:0) (SMP53156); Cardiolipin Biosynthesis CL(i-12:0/i-18:0/i-14:0/i-18:0) (SMP53157); Cardiolipin Biosynthesis CL(i-12:0/i-18:0/i-14:0/i-19:0) (SMP53158); Cardiolipin Biosynthesis CL(i-12:0/i-18:0/i-14:0/i-20:0) (SMP53159); Cardiolipin Biosynthesis CL(i-12:0/i-18:0/i-14:0/i-21:0) (SMP53160); Cardiolipin Biosynthesis CL(i-12:0/i-18:0/i-14:0/i-22:0) (SMP53161); Cardiolipin Biosynthesis CL(i-12:0/i-18:0/i-14:0/i-24:0) (SMP53162); Cardiolipin Biosynthesis CL(i-12:0/i-18:0/i-15:0/18:2(9Z,11Z)) (SMP53163); Cardiolipin Biosynthesis CL(i-12:0/i-18:0/i-15:0/a-13:0) (SMP53164); Cardiolipin Biosynthesis CL(i-12:0/i-18:0/i-15:0/a-15:0) (SMP53165); Cardiolipin Biosynthesis CL(i-12:0/i-18:0/i-15:0/a-17:0) (SMP53166); Cardiolipin Biosynthesis CL(i-12:0/i-18:0/i-15:0/a-21:0) (SMP53167); Cardiolipin Biosynthesis CL(i-12:0/i-18:0/i-15:0/a-25:0) (SMP53168); Cardiolipin Biosynthesis CL(i-12:0/i-18:0/i-15:0/i-12:0) (SMP53169); Cardiolipin Biosynthesis CL(i-12:0/i-18:0/i-15:0/i-13:0) (SMP53170); Cardiolipin Biosynthesis CL(i-12:0/i-18:0/i-15:0/i-14:0) (SMP53171); Cardiolipin Biosynthesis CL(i-12:0/i-18:0/i-15:0/i-15:0) (SMP53172); Cardiolipin Biosynthesis CL(i-12:0/i-18:0/i-15:0/i-16:0) (SMP53173); Cardiolipin Biosynthesis CL(i-12:0/i-18:0/i-15:0/i-17:0) (SMP53174); Cardiolipin Biosynthesis CL(i-12:0/i-18:0/i-15:0/i-18:0) (SMP53175); Cardiolipin Biosynthesis CL(i-12:0/i-18:0/i-15:0/i-19:0) (SMP53176); Cardiolipin Biosynthesis CL(i-12:0/i-18:0/i-15:0/i-20:0) (SMP53177); Cardiolipin Biosynthesis CL(i-12:0/i-18:0/i-15:0/i-21:0) (SMP53178); Cardiolipin Biosynthesis CL(i-12:0/i-18:0/i-15:0/i-22:0) (SMP53179); Cardiolipin Biosynthesis CL(i-12:0/i-18:0/i-15:0/i-24:0) (SMP53180); Cardiolipin Biosynthesis CL(i-12:0/i-18:0/i-16:0/18:2(9Z,11Z)) (SMP53181); Cardiolipin Biosynthesis CL(i-12:0/i-18:0/i-16:0/a-13:0) (SMP53182); Cardiolipin Biosynthesis CL(i-12:0/i-18:0/i-16:0/a-15:0) (SMP53183); Cardiolipin Biosynthesis CL(i-12:0/i-18:0/i-16:0/a-17:0) (SMP53184); Cardiolipin Biosynthesis CL(i-12:0/i-18:0/i-16:0/a-21:0) (SMP53185); Cardiolipin Biosynthesis CL(i-12:0/i-18:0/i-16:0/a-25:0) (SMP53186); Cardiolipin Biosynthesis CL(i-12:0/i-18:0/i-16:0/i-12:0) (SMP53187); Cardiolipin Biosynthesis CL(i-12:0/i-18:0/i-16:0/i-13:0) (SMP53188); Cardiolipin Biosynthesis CL(i-12:0/i-18:0/i-16:0/i-14:0) (SMP53189); Cardiolipin Biosynthesis CL(i-12:0/i-18:0/i-16:0/i-15:0) (SMP53190); Cardiolipin Biosynthesis CL(i-12:0/i-18:0/i-16:0/i-16:0) (SMP53191); Cardiolipin Biosynthesis CL(i-12:0/i-18:0/i-16:0/i-17:0) (SMP53192); Cardiolipin Biosynthesis CL(i-12:0/i-18:0/i-16:0/i-18:0) (SMP53193); Cardiolipin Biosynthesis CL(i-12:0/i-18:0/i-16:0/i-19:0) (SMP53194); Cardiolipin Biosynthesis CL(i-12:0/i-18:0/i-16:0/i-20:0) (SMP53195); Cardiolipin Biosynthesis CL(i-12:0/i-18:0/i-16:0/i-21:0) (SMP53196); Cardiolipin Biosynthesis CL(i-12:0/i-18:0/i-16:0/i-22:0) (SMP53197); Cardiolipin Biosynthesis CL(i-12:0/i-18:0/i-16:0/i-24:0) (SMP53198); Cardiolipin Biosynthesis CL(i-12:0/i-18:0/i-17:0/18:2(9Z,11Z)) (SMP53199); Cardiolipin Biosynthesis CL(i-12:0/i-18:0/i-17:0/a-13:0) (SMP53200); Cardiolipin Biosynthesis CL(i-12:0/i-18:0/i-17:0/a-15:0) (SMP53201); Cardiolipin Biosynthesis CL(i-12:0/i-18:0/i-17:0/a-17:0) (SMP53202); Cardiolipin Biosynthesis CL(i-12:0/i-18:0/i-17:0/a-21:0) (SMP53203); Cardiolipin Biosynthesis CL(i-12:0/i-18:0/i-17:0/a-25:0) (SMP53204); Cardiolipin Biosynthesis CL(i-12:0/i-18:0/i-17:0/i-12:0) (SMP53205); Cardiolipin Biosynthesis CL(i-12:0/i-18:0/i-17:0/i-13:0) (SMP53206); Cardiolipin Biosynthesis CL(i-12:0/i-18:0/i-17:0/i-14:0) (SMP53207); Cardiolipin Biosynthesis CL(i-12:0/i-18:0/i-17:0/i-15:0) (SMP53208); Cardiolipin Biosynthesis CL(i-12:0/i-18:0/i-17:0/i-16:0) (SMP53209); Cardiolipin Biosynthesis CL(i-12:0/i-18:0/i-17:0/i-17:0) (SMP53210); Cardiolipin Biosynthesis CL(i-12:0/i-18:0/i-17:0/i-18:0) (SMP53211); Cardiolipin Biosynthesis CL(i-12:0/i-18:0/i-17:0/i-19:0) (SMP53212); Cardiolipin Biosynthesis CL(i-12:0/i-18:0/i-17:0/i-20:0) (SMP53213); Cardiolipin Biosynthesis CL(i-12:0/i-18:0/i-17:0/i-21:0) (SMP53214); Cardiolipin Biosynthesis CL(i-12:0/i-18:0/i-17:0/i-22:0) (SMP53215); Cardiolipin Biosynthesis CL(i-12:0/i-18:0/i-17:0/i-24:0) (SMP53216); Cardiolipin Biosynthesis CL(i-12:0/i-18:0/i-18:0/18:2(9Z,11Z)) (SMP53217); Cardiolipin Biosynthesis CL(i-12:0/i-18:0/i-18:0/a-13:0) (SMP53218); Cardiolipin Biosynthesis CL(i-12:0/i-18:0/i-18:0/a-15:0) (SMP53219); Cardiolipin Biosynthesis CL(i-12:0/i-18:0/i-18:0/a-17:0) (SMP53220); Cardiolipin Biosynthesis CL(i-12:0/i-18:0/i-18:0/a-21:0) (SMP53221); Cardiolipin Biosynthesis CL(i-12:0/i-18:0/i-18:0/a-25:0) (SMP53222); Cardiolipin Biosynthesis CL(i-12:0/i-18:0/i-18:0/i-12:0) (SMP53223); Cardiolipin Biosynthesis CL(i-12:0/i-18:0/i-18:0/i-13:0) (SMP53224); Cardiolipin Biosynthesis CL(i-12:0/i-18:0/i-18:0/i-14:0) (SMP53225); Cardiolipin Biosynthesis CL(i-12:0/i-18:0/i-18:0/i-15:0) (SMP53226); Cardiolipin Biosynthesis CL(i-12:0/i-18:0/i-18:0/i-16:0) (SMP53227); Cardiolipin Biosynthesis CL(i-12:0/i-18:0/i-18:0/i-17:0) (SMP53228); Cardiolipin Biosynthesis CL(i-12:0/i-18:0/i-18:0/i-18:0) (SMP53229); Cardiolipin Biosynthesis CL(i-12:0/i-18:0/i-18:0/i-19:0) (SMP53230); Cardiolipin Biosynthesis CL(i-12:0/i-18:0/i-18:0/i-20:0) (SMP53231); Cardiolipin Biosynthesis CL(i-12:0/i-18:0/i-18:0/i-21:0) (SMP53232); Cardiolipin Biosynthesis CL(i-12:0/i-18:0/i-18:0/i-22:0) (SMP53233); Cardiolipin Biosynthesis CL(i-12:0/i-18:0/i-18:0/i-24:0) (SMP53234); Cardiolipin Biosynthesis CL(i-12:0/i-18:0/i-19:0/18:2(9Z,11Z)) (SMP53235); Cardiolipin Biosynthesis CL(i-12:0/i-18:0/i-19:0/a-13:0) (SMP53236); Cardiolipin Biosynthesis CL(i-12:0/i-18:0/i-19:0/a-15:0) (SMP53237); Cardiolipin Biosynthesis CL(i-12:0/i-18:0/i-19:0/a-17:0) (SMP53238); Cardiolipin Biosynthesis CL(i-12:0/i-18:0/i-19:0/a-21:0) (SMP53239); Cardiolipin Biosynthesis CL(i-12:0/i-18:0/i-19:0/a-25:0) (SMP53240); Cardiolipin Biosynthesis CL(i-12:0/i-18:0/i-19:0/i-12:0) (SMP53241); Cardiolipin Biosynthesis CL(i-12:0/i-18:0/i-19:0/i-13:0) (SMP53242); Cardiolipin Biosynthesis CL(i-12:0/i-18:0/i-19:0/i-14:0) (SMP53243); Cardiolipin Biosynthesis CL(i-12:0/i-18:0/i-19:0/i-15:0) (SMP53244); Cardiolipin Biosynthesis CL(i-12:0/i-18:0/i-19:0/i-16:0) (SMP53245); Cardiolipin Biosynthesis CL(i-12:0/i-18:0/i-19:0/i-17:0) (SMP53246); Cardiolipin Biosynthesis CL(i-12:0/i-18:0/i-19:0/i-19:0) (SMP53247); Cardiolipin Biosynthesis CL(i-12:0/i-18:0/i-19:0/i-20:0) (SMP53248); Cardiolipin Biosynthesis CL(i-12:0/i-18:0/i-19:0/i-21:0) (SMP53249); Cardiolipin Biosynthesis CL(i-12:0/i-18:0/i-19:0/i-22:0) (SMP53250); Cardiolipin Biosynthesis CL(i-12:0/i-18:0/i-19:0/i-24:0) (SMP53251); Cardiolipin Biosynthesis CL(i-12:0/i-18:0/i-20:0/18:2(9Z,11Z)) (SMP53252); Cardiolipin Biosynthesis CL(i-12:0/i-18:0/i-20:0/a-13:0) (SMP53253); Cardiolipin Biosynthesis CL(i-12:0/i-18:0/i-20:0/a-15:0) (SMP53254); Cardiolipin Biosynthesis CL(i-12:0/i-18:0/i-20:0/a-17:0) (SMP53255); Cardiolipin Biosynthesis CL(i-12:0/i-18:0/i-20:0/a-21:0) (SMP53256); Cardiolipin Biosynthesis CL(i-12:0/i-18:0/i-20:0/a-25:0) (SMP53257); Cardiolipin Biosynthesis CL(i-12:0/i-18:0/i-20:0/i-12:0) (SMP53258); Cardiolipin Biosynthesis CL(i-12:0/i-18:0/i-20:0/i-13:0) (SMP53259); Cardiolipin Biosynthesis CL(i-12:0/i-18:0/i-20:0/i-14:0) (SMP53260); Cardiolipin Biosynthesis CL(i-12:0/i-18:0/i-20:0/i-15:0) (SMP53261); Cardiolipin Biosynthesis CL(i-12:0/i-18:0/i-20:0/i-16:0) (SMP53262); Cardiolipin Biosynthesis CL(i-12:0/i-18:0/i-20:0/i-17:0) (SMP53263); Cardiolipin Biosynthesis CL(i-12:0/i-18:0/i-20:0/i-18:0) (SMP53264); Cardiolipin Biosynthesis CL(i-12:0/i-18:0/i-20:0/i-19:0) (SMP53265); Cardiolipin Biosynthesis CL(i-12:0/i-18:0/i-20:0/i-20:0) (SMP53266); Cardiolipin Biosynthesis CL(i-12:0/i-18:0/i-20:0/i-21:0) (SMP53267); Cardiolipin Biosynthesis CL(i-12:0/i-18:0/i-20:0/i-22:0) (SMP53268); Cardiolipin Biosynthesis CL(i-12:0/i-18:0/i-20:0/i-24:0) (SMP53269); Cardiolipin Biosynthesis CL(i-12:0/i-18:0/i-21:0/18:2(9Z,11Z)) (SMP53270); Cardiolipin Biosynthesis CL(i-12:0/i-18:0/i-21:0/a-13:0) (SMP53271); Cardiolipin Biosynthesis CL(i-12:0/i-18:0/i-21:0/a-15:0) (SMP53272); Cardiolipin Biosynthesis CL(i-12:0/i-18:0/i-21:0/a-17:0) (SMP53273); Cardiolipin Biosynthesis CL(i-12:0/i-18:0/i-21:0/a-21:0) (SMP53274); Cardiolipin Biosynthesis CL(i-12:0/i-18:0/i-21:0/a-25:0) (SMP53275); Cardiolipin Biosynthesis CL(i-12:0/i-18:0/i-21:0/i-12:0) (SMP53276); Cardiolipin Biosynthesis CL(i-12:0/i-18:0/i-21:0/i-13:0) (SMP53277); Cardiolipin Biosynthesis CL(i-12:0/i-18:0/i-21:0/i-14:0) (SMP53278); Cardiolipin Biosynthesis CL(i-12:0/i-18:0/i-21:0/i-15:0) (SMP53279); Cardiolipin Biosynthesis CL(i-12:0/i-18:0/i-21:0/i-16:0) (SMP53280); Cardiolipin Biosynthesis CL(i-12:0/i-18:0/i-21:0/i-17:0) (SMP53281); Cardiolipin Biosynthesis CL(i-12:0/i-18:0/i-21:0/i-18:0) (SMP53282); Cardiolipin Biosynthesis CL(i-12:0/i-18:0/i-21:0/i-19:0) (SMP53283); Cardiolipin Biosynthesis CL(i-12:0/i-18:0/i-21:0/i-20:0) (SMP53284); Cardiolipin Biosynthesis CL(i-12:0/i-18:0/i-21:0/i-21:0) (SMP53285); Cardiolipin Biosynthesis CL(i-12:0/i-18:0/i-21:0/i-22:0) (SMP53286); Cardiolipin Biosynthesis CL(i-12:0/i-18:0/i-21:0/i-24:0) (SMP53287); Cardiolipin Biosynthesis CL(i-12:0/i-18:0/i-22:0/18:2(9Z,11Z)) (SMP53288); Cardiolipin Biosynthesis CL(i-12:0/i-18:0/i-22:0/a-13:0) (SMP53289); Cardiolipin Biosynthesis CL(i-12:0/i-18:0/i-22:0/a-15:0) (SMP53290); Cardiolipin Biosynthesis CL(i-12:0/i-18:0/i-22:0/a-17:0) (SMP53291); Cardiolipin Biosynthesis CL(i-12:0/i-18:0/i-22:0/a-21:0) (SMP53292); Cardiolipin Biosynthesis CL(i-12:0/i-18:0/i-22:0/a-25:0) (SMP53293); Cardiolipin Biosynthesis CL(i-12:0/i-18:0/i-22:0/i-12:0) (SMP53294); Cardiolipin Biosynthesis CL(i-12:0/i-18:0/i-22:0/i-13:0) (SMP53295); Cardiolipin Biosynthesis CL(i-12:0/i-18:0/i-22:0/i-14:0) (SMP53296); Cardiolipin Biosynthesis CL(i-12:0/i-18:0/i-22:0/i-15:0) (SMP53297); Cardiolipin Biosynthesis CL(i-12:0/i-18:0/i-22:0/i-16:0) (SMP53298); Cardiolipin Biosynthesis CL(i-12:0/i-18:0/i-22:0/i-17:0) (SMP53299); Cardiolipin Biosynthesis CL(i-12:0/i-18:0/i-22:0/i-18:0) (SMP53300); Cardiolipin Biosynthesis CL(i-12:0/i-18:0/i-22:0/i-19:0) (SMP53301); Cardiolipin Biosynthesis CL(i-12:0/i-18:0/i-22:0/i-20:0) (SMP53302); Cardiolipin Biosynthesis CL(i-12:0/i-18:0/i-22:0/i-21:0) (SMP53303); Cardiolipin Biosynthesis CL(i-12:0/i-18:0/i-22:0/i-22:0) (SMP53304); Cardiolipin Biosynthesis CL(i-12:0/i-18:0/i-22:0/i-24:0) (SMP53305); Cardiolipin Biosynthesis CL(i-12:0/i-18:0/i-24:0/18:2(9Z,11Z)) (SMP53306); Cardiolipin Biosynthesis CL(i-12:0/i-18:0/i-24:0/a-13:0) (SMP53307); Cardiolipin Biosynthesis CL(i-12:0/i-18:0/i-24:0/a-15:0) (SMP53308); Cardiolipin Biosynthesis CL(i-12:0/i-18:0/i-24:0/a-17:0) (SMP53309); Cardiolipin Biosynthesis CL(i-12:0/i-18:0/i-24:0/a-21:0) (SMP53310); Cardiolipin Biosynthesis CL(i-12:0/i-18:0/i-24:0/a-25:0) (SMP53311); Cardiolipin Biosynthesis CL(i-12:0/i-18:0/i-24:0/i-12:0) (SMP53312); Cardiolipin Biosynthesis CL(i-12:0/i-18:0/i-24:0/i-13:0) (SMP53313); Cardiolipin Biosynthesis CL(i-12:0/i-18:0/i-24:0/i-14:0) (SMP53314); Cardiolipin Biosynthesis CL(i-12:0/i-18:0/i-24:0/i-15:0) (SMP53315); Cardiolipin Biosynthesis CL(i-12:0/i-18:0/i-24:0/i-16:0) (SMP53316); Cardiolipin Biosynthesis CL(i-12:0/i-18:0/i-24:0/i-17:0) (SMP53317); Cardiolipin Biosynthesis CL(i-12:0/i-18:0/i-24:0/i-18:0) (SMP53318); Cardiolipin Biosynthesis CL(i-12:0/i-18:0/i-24:0/i-19:0) (SMP53319); Cardiolipin Biosynthesis CL(i-12:0/i-18:0/i-24:0/i-20:0) (SMP53320); Cardiolipin Biosynthesis CL(i-12:0/i-18:0/i-24:0/i-21:0) (SMP53321); Cardiolipin Biosynthesis CL(i-12:0/i-18:0/i-24:0/i-22:0) (SMP53322); Cardiolipin Biosynthesis CL(i-12:0/i-18:0/i-24:0/i-24:0) (SMP53323); Cardiolipin Biosynthesis CL(i-12:0/i-19:0/18:2(9Z,11Z)/18:2(9Z,11Z)) (SMP53324); Cardiolipin Biosynthesis CL(i-12:0/i-19:0/18:2(9Z,11Z)/a-13:0) (SMP53325); Cardiolipin Biosynthesis CL(i-12:0/i-19:0/18:2(9Z,11Z)/a-15:0) (SMP53326); Cardiolipin Biosynthesis CL(i-12:0/i-19:0/18:2(9Z,11Z)/a-17:0) (SMP53327); Cardiolipin Biosynthesis CL(i-12:0/i-19:0/18:2(9Z,11Z)/a-21:0) (SMP53328); Cardiolipin Biosynthesis CL(i-12:0/i-19:0/18:2(9Z,11Z)/a-25:0) (SMP53329); Cardiolipin Biosynthesis CL(i-12:0/i-19:0/18:2(9Z,11Z)/i-12:0) (SMP53330); Cardiolipin Biosynthesis CL(i-12:0/i-19:0/18:2(9Z,11Z)/i-13:0) (SMP53331); Cardiolipin Biosynthesis CL(i-12:0/i-19:0/18:2(9Z,11Z)/i-14:0) (SMP53332); Cardiolipin Biosynthesis CL(i-12:0/i-19:0/18:2(9Z,11Z)/i-15:0) (SMP53333); Cardiolipin Biosynthesis CL(i-12:0/i-19:0/18:2(9Z,11Z)/i-16:0) (SMP53334); Cardiolipin Biosynthesis CL(i-12:0/i-19:0/18:2(9Z,11Z)/i-17:0) (SMP53335); Cardiolipin Biosynthesis CL(i-12:0/i-19:0/18:2(9Z,11Z)/i-18:0) (SMP53336); Cardiolipin Biosynthesis CL(i-12:0/i-19:0/18:2(9Z,11Z)/i-19:0) (SMP53337); Cardiolipin Biosynthesis CL(i-12:0/i-19:0/18:2(9Z,11Z)/i-20:0) (SMP53338); Cardiolipin Biosynthesis CL(i-12:0/i-19:0/18:2(9Z,11Z)/i-21:0) (SMP53339); Cardiolipin Biosynthesis CL(i-12:0/i-19:0/18:2(9Z,11Z)/i-22:0) (SMP53340); Cardiolipin Biosynthesis CL(i-12:0/i-19:0/18:2(9Z,11Z)/i-24:0) (SMP53341); Cardiolipin Biosynthesis CL(i-12:0/i-19:0/a-13:0/18:2(9Z,11Z)) (SMP53342); Cardiolipin Biosynthesis CL(i-12:0/i-19:0/a-13:0/a-13:0) (SMP53343); Cardiolipin Biosynthesis CL(i-12:0/i-19:0/a-13:0/a-15:0) (SMP53344); Cardiolipin Biosynthesis CL(i-12:0/i-19:0/a-13:0/a-17:0) (SMP53345); Cardiolipin Biosynthesis CL(i-12:0/i-19:0/a-13:0/a-21:0) (SMP53346); Cardiolipin Biosynthesis CL(i-12:0/i-19:0/a-13:0/a-25:0) (SMP53347); Cardiolipin Biosynthesis CL(i-12:0/i-19:0/a-13:0/i-12:0) (SMP53348); Cardiolipin Biosynthesis CL(i-12:0/i-19:0/a-13:0/i-13:0) (SMP53349); Cardiolipin Biosynthesis CL(i-12:0/i-19:0/a-13:0/i-14:0) (SMP53350); Cardiolipin Biosynthesis CL(i-12:0/i-19:0/a-13:0/i-15:0) (SMP53351); Cardiolipin Biosynthesis CL(i-12:0/i-19:0/a-13:0/i-16:0) (SMP53352); Cardiolipin Biosynthesis CL(i-12:0/i-19:0/a-13:0/i-17:0) (SMP53353); Cardiolipin Biosynthesis CL(i-12:0/i-19:0/a-13:0/i-18:0) (SMP53354); Cardiolipin Biosynthesis CL(i-12:0/i-19:0/a-13:0/i-19:0) (SMP53355); Cardiolipin Biosynthesis CL(i-12:0/i-19:0/a-13:0/i-20:0) (SMP53356); Cardiolipin Biosynthesis CL(i-12:0/i-19:0/a-13:0/i-21:0) (SMP53357); Cardiolipin Biosynthesis CL(i-12:0/i-19:0/a-13:0/i-22:0) (SMP53358); Cardiolipin Biosynthesis CL(i-12:0/i-19:0/a-13:0/i-24:0) (SMP53359); Cardiolipin Biosynthesis CL(i-12:0/i-19:0/a-15:0/18:2(9Z,11Z)) (SMP53360); Cardiolipin Biosynthesis CL(i-12:0/i-19:0/a-15:0/a-13:0) (SMP53361); Cardiolipin Biosynthesis CL(i-12:0/i-19:0/a-15:0/a-15:0) (SMP53362); Cardiolipin Biosynthesis CL(i-12:0/i-19:0/a-15:0/a-17:0) (SMP53363); Cardiolipin Biosynthesis CL(i-12:0/i-19:0/a-15:0/a-21:0) (SMP53364); Cardiolipin Biosynthesis CL(i-12:0/i-19:0/a-15:0/a-25:0) (SMP53365); Cardiolipin Biosynthesis CL(i-12:0/i-19:0/a-15:0/i-12:0) (SMP53366); Cardiolipin Biosynthesis CL(i-12:0/i-19:0/a-15:0/i-13:0) (SMP53367); Cardiolipin Biosynthesis CL(i-12:0/i-19:0/a-15:0/i-14:0) (SMP53368); Cardiolipin Biosynthesis CL(i-12:0/i-19:0/a-15:0/i-15:0) (SMP53369); Cardiolipin Biosynthesis CL(i-12:0/i-19:0/a-15:0/i-16:0) (SMP53370); Cardiolipin Biosynthesis CL(i-12:0/i-19:0/a-15:0/i-17:0) (SMP53371); Cardiolipin Biosynthesis CL(i-12:0/i-19:0/a-15:0/i-18:0) (SMP53372); Cardiolipin Biosynthesis CL(i-12:0/i-19:0/a-15:0/i-19:0) (SMP53373); Cardiolipin Biosynthesis CL(i-12:0/i-19:0/a-15:0/i-20:0) (SMP53374); Cardiolipin Biosynthesis CL(i-12:0/i-19:0/a-15:0/i-21:0) (SMP53375); Cardiolipin Biosynthesis CL(i-12:0/i-19:0/a-15:0/i-22:0) (SMP53376); Cardiolipin Biosynthesis CL(i-12:0/i-19:0/a-15:0/i-24:0) (SMP53377); Cardiolipin Biosynthesis CL(i-12:0/i-19:0/a-17:0/18:2(9Z,11Z)) (SMP53378); Cardiolipin Biosynthesis CL(i-12:0/i-19:0/a-17:0/a-13:0) (SMP53379); Cardiolipin Biosynthesis CL(i-12:0/i-19:0/a-17:0/a-15:0) (SMP53380); Cardiolipin Biosynthesis CL(i-12:0/i-19:0/a-17:0/a-17:0) (SMP53381); Cardiolipin Biosynthesis CL(i-12:0/i-19:0/a-17:0/a-21:0) (SMP53382); Cardiolipin Biosynthesis CL(i-12:0/i-19:0/a-17:0/a-25:0) (SMP53383); Cardiolipin Biosynthesis CL(i-12:0/i-19:0/a-17:0/i-12:0) (SMP53384); Cardiolipin Biosynthesis CL(i-12:0/i-19:0/a-17:0/i-13:0) (SMP53385); Cardiolipin Biosynthesis CL(i-12:0/i-19:0/a-17:0/i-14:0) (SMP53386); Cardiolipin Biosynthesis CL(i-12:0/i-19:0/a-17:0/i-15:0) (SMP53387); Cardiolipin Biosynthesis CL(i-12:0/i-19:0/a-17:0/i-16:0) (SMP53388); Cardiolipin Biosynthesis CL(i-12:0/i-19:0/a-17:0/i-17:0) (SMP53389); Cardiolipin Biosynthesis CL(i-12:0/i-19:0/a-17:0/i-18:0) (SMP53390); Cardiolipin Biosynthesis CL(i-12:0/i-19:0/a-17:0/i-19:0) (SMP53391); Cardiolipin Biosynthesis CL(i-12:0/i-19:0/a-17:0/i-20:0) (SMP53392); Cardiolipin Biosynthesis CL(i-12:0/i-19:0/a-17:0/i-21:0) (SMP53393); Cardiolipin Biosynthesis CL(i-12:0/i-19:0/a-17:0/i-22:0) (SMP53394); Cardiolipin Biosynthesis CL(i-12:0/i-19:0/a-17:0/i-24:0) (SMP53395); Cardiolipin Biosynthesis CL(i-12:0/i-19:0/a-21:0/18:2(9Z,11Z)) (SMP53396); Cardiolipin Biosynthesis CL(i-12:0/i-19:0/a-21:0/a-13:0) (SMP53397); Cardiolipin Biosynthesis CL(i-12:0/i-19:0/a-21:0/a-15:0) (SMP53398); Cardiolipin Biosynthesis CL(i-12:0/i-19:0/a-21:0/a-17:0) (SMP53399); Cardiolipin Biosynthesis CL(i-12:0/i-19:0/a-21:0/a-21:0) (SMP53400); Cardiolipin Biosynthesis CL(i-12:0/i-19:0/a-21:0/a-25:0) (SMP53401); Cardiolipin Biosynthesis CL(i-12:0/i-19:0/a-21:0/i-12:0) (SMP53402); Cardiolipin Biosynthesis CL(i-12:0/i-19:0/a-21:0/i-13:0) (SMP53403); Cardiolipin Biosynthesis CL(i-12:0/i-19:0/a-21:0/i-14:0) (SMP53404); Cardiolipin Biosynthesis CL(i-12:0/i-19:0/a-21:0/i-15:0) (SMP53405); Cardiolipin Biosynthesis CL(i-12:0/i-19:0/a-21:0/i-16:0) (SMP53406); Cardiolipin Biosynthesis CL(i-12:0/i-19:0/a-21:0/i-17:0) (SMP53407)